# Propanoate metabolism - Acinetobacter sp. C32I
KEGG pathway accx00640
Organism: Acinetobacter sp. C32I
The steps and any description are KEGG's general ones. This genome's genes are matched to them by orthology.
Only part of this genome's gene assignments is listed here.
Class: Metabolism > Carbohydrate metabolism

Reactions:
* (2S,3R)-3-Hydroxybutane-1,2,3-tricarboxylate <=> Succinate. (2S,3R)-3-Hydroxybutane-1,2,3-tricarboxylate <=> Pyruvate + Succinate (R00409, EC 4.1.3.30). Catalysed by methylisocitrate lyase: prpB (NDN13_14920).
* Propanoyl phosphate <=> Propanoyl-CoA. Propanoyl-CoA + Orthophosphate <=> Propanoyl phosphate + CoA (R00921, EC 2.3.1.8). Catalysed by phosphate acetyltransferase: pta (NDN13_11805).
* Enzyme N6-(dihydrolipoyl)lysine => Enzyme N6-(lipoyl)lysine. Enzyme N6-(dihydrolipoyl)lysine + NAD+ <=> Enzyme N6-(lipoyl)lysine + NADH + H+ (R07618, EC 1.8.1.4). Catalysed by dihydrolipoyl dehydrogenase: lpdA (NDN13_18770).
* Acetyl-CoA => Malonyl-CoA. ATP + Acetyl-CoA + HCO3- <=> ADP + Orthophosphate + Malonyl-CoA (R00742, EC 6.4.1.2). Catalysed by acetyl-CoA carboxylase, biotin carboxylase subunit: accC (NDN13_03480); acetyl-CoA carboxylase carboxyl transferase subunit beta: accD (NDN13_17735).
* Succinate <=> Succinyl-CoA. ATP + Succinate + CoA <=> ADP + Orthophosphate + Succinyl-CoA (R00405, EC 6.2.1.5). Catalysed by succinyl-CoA synthetase alpha subunit: sucD (NDN13_18780); succinyl-CoA synthetase beta subunit: sucC (NDN13_18775).
